Lipopolysaccharide Biosynthesis / Recycling in an organism or community that the file does not name
Subsystem of 1174_or_mb1_mdr_rdr_dp_mb2_lib_bz_fix (JorgeAEP/JorgeEspejel_MasterThesis), a genome-scale metabolic model of an organism or community that the file does not name. It holds 11 reactions and 11 genes.
The model file names no subsystems; reactions are grouped by the subsystem or pathway that their identifiers have in BiGG, VMH, KEGG or MetaCyc, so a group may be only a fragment of its pathway.

- D-Arabinose 5-phosphate + H2O + Phosphoenolpyruvate -> 3-Deoxy-D-manno-octulosonate 8-phosphate + Phosphate in the cytosol. 3-deoxy -D-manno-octulosonic -acid 8-phosphate synthase (EC 2.5.1.55), encoded by CMLODL_01706.
- H2O + 3-Deoxy-D-manno-octulosonate 8-phosphate -> 3-Deoxy-D-manno-2-octulosonate + Phosphate in the cytosol. 3-deoxy-manno-octulosonate-8-phosphatase (EC 3.1.3.45), encoded by CMLODL_05282.
- CTP + 3-Deoxy-D-manno-2-octulosonate -> CMP-3-deoxy-D-manno-octulosonate + Diphosphate in the cytosol. 3-deoxy-manno-octulosonate cytidylyltransferase (EC 2.7.7.38), encoded by CMLODL_02829.
- CMP-3-deoxy-D-manno-octulosonate + 2,3,2'3'-Tetrakis(beta-hydroxymyristoyl)-D-glucosaminyl-1,6-beta-D-glucosamine 1,4'-bisphosphate -> CMP + H+ + KDO-lipid IV(A) in the cytosol. 3-deoxy-D-manno-octulosonic acid transferase (EC 2.4.99.12), encoded by CMLODL_01437.
- CMP-3-deoxy-D-manno-octulosonate + KDO-lipid IV(A) -> CMP + H+ + KDO(2)-lipid IV(A) in the cytosol. 3-deoxy-D-manno-octulosonic acid transferase (EC 2.4.99.13), encoded by CMLODL_01437.
- (R)-3-Hydroxytetradecanoyl-[acyl-carrier protein] + UDP-N-acetyl-D-glucosamine <-> Acyl carrier protein + UDP-3-O-(3-hydroxytetradecanoyl)-N-acetylglucosamine in the cytosol. UDP-N-acetylglucosamine acyltransferase (EC 2.3.1.129), encoded by CMLODL_03011 or CMLODL_03840 or (CMLODL_03011 and CMLODL_03840).
- H2O + UDP-3-O-(3-hydroxytetradecanoyl)-N-acetylglucosamine -> Acetate + UDP-3-O-(3-hydroxytetradecanoyl)-D-glucosamine in the cytosol. UDP-3-O-acetylglucosamine deacetylase (EC 3.5.1.108), encoded by CMLODL_04245.
- (R)-3-Hydroxytetradecanoyl-[acyl-carrier protein] + UDP-3-O-(3-hydroxytetradecanoyl)-D-glucosamine -> Acyl carrier protein + H+ + UDP-2,3-bis(3-hydroxytetradecanoyl)glucosamine in the cytosol. UDP-3-O-(3-hydroxymyristoyl)glucosamine acyltransferase (EC 2.3.1.191), encoded by CMLODL_03013.
- 2,3-Bis(3-hydroxytetradecanoyl)-beta-D-glucosaminyl 1-phosphate + UDP-2,3-bis(3-hydroxytetradecanoyl)glucosamine -> H+ + Lipid A Disaccharide + UDP in the cytosol. Lipid A disaccaride synthase (EC 2.4.1.182), encoded by CMLODL_03010.
- ATP + Lipid A Disaccharide -> ADP + H+ + 2,3,2'3'-Tetrakis(beta-hydroxymyristoyl)-D-glucosaminyl-1,6-beta-D-glucosamine 1,4'-bisphosphate in the cytosol. Tetraacyldisaccharide 4'kinase (EC 2.7.1.130), encoded by CMLODL_02827.
- H2O + UDP-2,3-bis(3-hydroxytetradecanoyl)glucosamine -> 2 H+ + 2,3-Bis(3-hydroxytetradecanoyl)-beta-D-glucosaminyl 1-phosphate + UMP in the cytosol. UDP-sugar hydrolase (EC 3.6.1.54), encoded by CMLODL_01982.

Genes: CMLODL_02829, CMLODL_05282, CMLODL_01706, CMLODL_03010, CMLODL_01437, CMLODL_02827, CMLODL_03013, CMLODL_03011, CMLODL_03840, CMLODL_04245, CMLODL_01982